Biotin metabolism in Staphylococcus aureus subsp aureus CIG547
Subsystem of AGORA2 Staphylococcus aureus subsp aureus CIG547, a genome-scale metabolic model of Staphylococcus aureus subsp aureus CIG547, version 2.01. It holds 5 reactions and 6 genes.

1. 8-amino-7-oxononanoate synthase, EC 2.3.1.47
   L-alanine + H+ + Pimeloyl-CoA <-> 8-Amino-7-oxononanoate + CO2 + CoA  (cytosol)

2. adenosylmethionine-8-amino-7-oxononanoate transaminase, EC 2.6.1.62
   8-Amino-7-oxononanoate + S-Adenosyl-L-methionine <-> S-Adenosyl-4-methylthio-2-oxobutanoate + 7,8-Diaminononanoate  (cytosol)
   Genes: 931442.3.264.peg

3. dethiobiotin synthase, EC 6.3.3.3
   ATP + CO2 + 7,8-Diaminononanoate -> ADP + Dethiobiotin + 3 H+ + phosphate  (cytosol)
   Genes: 931442.3.265.peg

4. Biotin synthase, EC 2.8.1.6
   S-Adenosyl-L-methionine + Dethiobiotin + Sulfur -> Biotin + 5-Deoxyadenosine + H+ + L-methionine  (cytosol)
   Genes: 931442.3.263.peg

5. biotin-carboxyl-carrier-protein:carbon-dioxide ligase (ADP-forming)
   Holocarboxylase (biotin covalent bound to Lys residue of apoC) + ATP + Bicarbonate -> ADP + Carboxybiotin-carboxyl-carrier protein + H+ + phosphate  (cytosol)
   Genes: DH50_RS14695 and DH50_RS14345 and DH50_RS14700 and unknown gene